# Phosphatidylethanolamine Biosynthesis PE(24:1(15Z)/22:4(7Z,10Z,13Z,16Z)) (SMP0167228, PW168897)

Organism: Rattus norvegicus
Category: Metabolite Pathway / Metabolic
Propagated by homology from SMP0015890

## Description
Phosphatidylethanolamines (PE) are a class of phospholipids that incorporate a phosphoric acid headgroup into a diacylglycerol backbone. They are the second most abundant phospholipid in eukaryotic cell membranes, and contrary to phosphatidylcholine, it is concentrated with phosphatidylserine in the cell membrane's inner leaflet. In Homo sapiens, there exist two phosphatidylethanolamine biosynthesis pathways. In the visualization, all enzymes that are dark green in colour are membrane-localized. The first pathway synthesizes phosphatidylethanolamine from ethanolamine via the Kennedy pathway. First, the cytosol-localized enzyme choline/ethanolamine kinase catalyzes the conversion of choline into phosphocholine. Second, choline-phosphate cytidylyltransferase, localized to the endoplasmic reticulum membrane, catalyzes the conversion of phosphocholine to CDP-choline. Last, choline/ethanolaminephosphotransferase catalyzes phosphatidylcholine biosynthesis from CDP-choline. It requires either magnesium or manganese ions as cofactors. Phosphatidylethanolamine is also synthesized from phosphatidylserine at the mitochondrial inner membrane by phosphatidylserine decarboxylase. Phosphatidylserine, itself, is synthesized using a base-exchange reaction with phosphatidylcholine. This reaction is catalyzed by phosphatidylserine synthase which is located in the endoplasmic reticulum membrane.

## Proteins
Choline/ethanolamine kinase; Choline-phosphate cytidylyltransferase B; PhosphatidylSerine SYnthase; Choline/EthanolaminePhosphoTransferase

## Genes in the diagram
Etnk2, Pcyt1b, Ptdss1, Pisd, Selenoi

## Metabolites
Adenosine diphosphate; Adenosine triphosphate; Carbon dioxide; CDP-ethanolamine; Choline; Cytidine monophosphate; Cytidine triphosphate; DG(24:1(15Z)/22:4(7Z,10Z,13Z,16Z)/0:0); Ethanolamine; Hydrogen Ion; L-Serine; O-Phosphoethanolamine; PC(24:1(15Z)/22:4(7Z,10Z,13Z,16Z)); PE(24:1(15Z)/22:4(7Z,10Z,13Z,16Z)); Phosphatidylcholine; PS(24:1(15Z)/22:4(7Z,10Z,13Z,16Z)); Pyrophosphate

## Reactions among these elements
1. Ethanolamine + Adenosine triphosphate => O-Phosphoethanolamine + Adenosine diphosphate + Hydrogen Ion; enzyme: Choline/ethanolamine kinase (Chka)
2. CDP-ethanolamine + DG(24:1(15Z)/22:4(7Z,10Z,13Z,16Z)/0:0) => Cytidine monophosphate + PE(24:1(15Z)/22:4(7Z,10Z,13Z,16Z)); enzyme: Choline/ethanolaminephosphotransferase
3. PC(24:1(15Z)/22:4(7Z,10Z,13Z,16Z)) + L-Serine => Choline + PS(24:1(15Z)/22:4(7Z,10Z,13Z,16Z)); enzyme: Phosphatidylserine synthase
4. PS(24:1(15Z)/22:4(7Z,10Z,13Z,16Z)) => PE(24:1(15Z)/22:4(7Z,10Z,13Z,16Z)) + Carbon dioxide; enzyme: Phosphatidylserine decarboxylase

## References
PMID 15057822, PMID 15632090, PMID 22673903